One subsystem of 8209 (SBRG/Pseudomonas_putida_GEMs), a genome-scale metabolic model of an organism or community that the file does not name: 16 reactions and 19 genes.
The model file names no subsystems; reactions are grouped by the subsystem or pathway that their identifiers have in BiGG, VMH, KEGG or MetaCyc, so a group may be only a fragment of its pathway.

- L-Aspartate + ATP ⇌ 4-Phospho-L-aspartate + ADP in the cytosol. aspartate kinase (EC 2.7.2.4), encoded by PP_4473.
- L-Aspartate 4-semialdehyde + NADP+ + Phosphate ⇌ 4-Phospho-L-aspartate + H+ + NADPH in the cytosol. aspartate semialdehyde dehydrogenase (EC 1.2.1.11), encoded by PP_1989 or 12633_01510.
- L-Allo-threonine + NADP+ ⇌ L-2-Amino-3-oxobutanoate + H+ + NADPH in the cytosol. L allo threonine dehydrogenase (EC 1.1.1.381), encoded by PP_4862.
- L-2-Amino-3-oxobutanoate + H+ → Aminoacetone + CO2 in the cytosol. L 2 amino 3 oxobutanoate decarboxylation spontaneous (EC 1.1.1.381), encoded by PP_s0001.
- Aminoacetone + H+ + NADH ⇌ 1-Aminopropan-2-ol + NAD+ in the cytosol. aminopropanol dehydrogenase reversible (EC 1.1.1.75), no gene assigned.
- L-Homoserine + NADP+ ⇌ L-Aspartate 4-semialdehyde + H+ + NADPH in the cytosol. homoserine dehydrogenase NADPH (EC 1.1.1.3), encoded by PP_1470.
- L-Aspartate 4-semialdehyde + Pyruvate → 2,3-Dihydrodipicolinate + 2 H2O + H+ in the cytosol. dihydrodipicolinate synthase (EC 4.2.1.52), encoded by PP_1237.
- 2,3-Dihydrodipicolinate + H+ + NADPH → NADP+ + 2,3,4,5-Tetrahydrodipicolinate in the cytosol. dihydrodipicolinate reductase NADPH (EC 1.3.1.26), encoded by PP_4725.
- H2O + Succinyl-CoA + 2,3,4,5-Tetrahydrodipicolinate → CoA + N-Succinyl-2-L-amino-6-oxoheptanedioate in the cytosol. tetrahydrodipicolinate succinylase (EC 2.3.1.117), encoded by PP_1530.
- 2-Oxoglutarate + N-Succinyl-LL-2,6-diaminoheptanedioate ⇌ L-Glutamate + N-Succinyl-2-L-amino-6-oxoheptanedioate in the cytosol. succinyldiaminopimelate transaminase (EC 2.6.1.17), encoded by PP_1588 or PP_4481.
- ATP + L-Homoserine → ADP + H+ + O-Phospho-L-homoserine in the cytosol. homoserine kinase (EC 2.7.1.39), encoded by PP_0121.
- H2O + O-Phospho-L-homoserine → Phosphate + L-Threonine in the cytosol. threonine synthase (EC 4.2.3.1), encoded by 12633_01098.
- L-Threonine → Acetaldehyde + Glycine in the cytosol. Threonine aldolase (EC 4.1.2.48, 4.1.2.5), encoded by 12633_00351.
- H2O + N-Succinyl-LL-2,6-diaminoheptanedioate → LL-2,6-Diaminoheptanedioate + Succinate in the cytosol. succinyl diaminopimelate desuccinylase (EC 3.5.1.18), encoded by PP_1525.
- LL-2,6-Diaminoheptanedioate ⇌ Meso-2,6-Diaminoheptanedioate in the cytosol. diaminopimelate epimerase (EC 5.1.1.7), encoded by 12633_05356.
- Meso-2,6-Diaminoheptanedioate + H+ → CO2 + L-Lysine in the cytosol. diaminopimelate decarboxylase (EC 4.1.1.20), encoded by PP_5227 or 31800_02764 or 12633_02002.

Genes: PP_s0001, PP_1989, 12633_01510, PP_4473, PP_4862, PP_5227, 31800_02764, 12633_02002, 12633_05356, PP_4725, PP_1237, PP_1470, PP_0121, PP_1525, PP_1588, PP_4481, PP_1530, 12633_01098, 12633_00351

Subsystem: Threonine and Lysine Metabolism